AGORA2 Staphylococcus aureus subsp aureus CIG1267: Phenylalanine metabolism
Organism: Staphylococcus aureus subsp aureus CIG1267
11 reactions and 11 genes.

- D-Erythrose 4-phosphate + Water + Phosphoenolpyruvate → 2-Dehydro-3-deoxy-D-arabino-heptonate 7-phosphate + hydrogenphosphate in the cytosol. 3-deoxy-D-arabino-heptulosonate 7-phosphate synthetase (EC 4.1.2.15), encoded by unknown gene and DH62_RS15860 and unknown gene. MetaNetX MNXR1486.
- 2-Dehydro-3-deoxy-D-arabino-heptonate 7-phosphate → 3-Dehydroquinate + hydrogenphosphate in the cytosol. 3-dehydroquinate synthase (EC 4.2.3.4), encoded by DH62_RS14080. MetaNetX MNXR1594.
- 3-Dehydroquinate → 3-Dehydroshikimate + Water in the cytosol. 3-dehydroquinate dehydratase, irreversible (EC 4.2.1.10), encoded by DH62_RS10870. MetaNetX MNXR55233.
- 3-Dehydroshikimate + proton + Nicotinamide adenine dinucleotide phosphate - reduced ⇌ Nicotinamide adenine dinucleotide phosphate + Shikimate in the cytosol. shikimate dehydrogenase (EC 1.1.1.25), encoded by DH62_RS15070. MetaNetX MNXR55917.
- ATP + Shikimate → ADP + proton + Shikimate 5-phosphate in the cytosol. shikimate kinase (EC 2.7.1.71), encoded by 931452.3.2122_1.peg. MetaNetX MNXR4842.
- Phosphoenolpyruvate + Shikimate 5-phosphate ⇌ 5-O-(1-Carboxyvinyl)-3-phosphoshikimate + hydrogenphosphate in the cytosol. 3-phosphoshikimate 1-carboxyvinyltransferase (EC 2.5.1.19), encoded by 931452.3.1982_6.peg. MetaNetX MNXR4464.
- 5-O-(1-Carboxyvinyl)-3-phosphoshikimate → chorismate + hydrogenphosphate in the cytosol. chorismate synthase (EC 4.2.3.5), encoded by 931452.3.1984.peg. MetaNetX MNXR1160.
- chorismate → Prephenate in the cytosol. chorismate mutase (EC 5.4.99.5), encoded by 931452.3.2323_10.peg. MetaNetX MNXR1159.
- L-Arogenate + Oxaloacetate ⇌ L-aspartate + Prephenate in the cytosol. L-arogenate:2-oxoglutarate aminotransferase (EC 2.6.1.57), encoded by 931452.3.1280_17.peg or 931452.3.2642_21.peg. MetaNetX MNXR8691.
- proton + Prephenate → Carbon dioxide + Water + keto-phenylpyruvate in the cytosol. prephenate dehydratase (EC 4.2.1.51), encoded by 931452.3.2621_13.peg. MetaNetX MNXR4404.
- 2-Oxoglutarate + L-phenylalanine ⇌ L-glutamate + keto-phenylpyruvate in the cytosol. Phenylalanine Transaminase (EC 2.6.1.1, 2.6.1.42, 2.6.1.5, 2.6.1.57, 2.6.1.58, 2.6.1.9), encoded by 931452.3.1280_17.peg or 931452.3.2642_21.peg. Rhea 25155; KEGG R00694; MetaNetX MNXR102631.

Genes: 931452.3.2323_10.peg, 931452.3.1984.peg, DH62_RS15860, DH62_RS14080, DH62_RS10870, 931452.3.1280_17.peg, 931452.3.2642_21.peg, 931452.3.2621_13.peg, 931452.3.1982_6.peg, DH62_RS15070, 931452.3.2122_1.peg